AGORA2 Enterococcus faecalis X98: Pyruvate metabolism
Organism: Enterococcus faecalis X98
24 reactions and 44 genes.

reaction | equation | compartment | EC | gene rule | PMID
L-Citramalyl-CoA hydro-lyase | (3S)-citramalyl-CoA(5-) <-> H2O + itaconyl-CoA(5-) | cytosol | - | WP_002331205.1 | -
aldehyde dehydrogenase (aminoacetaldehyde, nad[c]) | Aminoacetaldehyde + H2O + NAD+ <-> Glycine + 2 H+ + NADH | cytosol | 1.2.1.3 | WP_002381370.1 | -
acetate kinase | Acetate + ATP <-> Acetyl phosphate + ADP | cytosol | 2.7.2.1 | WP_002362052.1 or EFOG_RS13990 | -
phosphotransacetylase | Acetyl-CoA + phosphate <-> Acetyl phosphate + CoA | cytosol | 2.3.1.8 | EFOG_RS08680 or WP_002355836.1 | -
(R)-Acetoin racemase | (R)-Acetoin <-> (S)-Acetoin | cytosol | - | WP_002354925.1 or EFOG_RS16175 or EFOG_RS04860 | -
alcohol dehydrogenase (glycerol) | D-Glyceraldehyde + H+ + NADH <-> Glycerol + NAD+ | cytosol | 1.1.1.1 | WP_002381072.1 or WP_002381879.1 or EFOG_RS08435 or EFOG_RS15570 | -
alcohol dehydrogenase (butanol) | butanol + NAD+ <-> Butanal + H+ + NADH | cytosol | 1.1.1.- | unknown gene and EFOG_RS10165 | -
Dihydroxyacetone phosphotransferase | glycerone + Phosphoenolpyruvate -> Dihydroxyacetone phosphate + Pyruvate | cytosol | 2.7.1.121 | EFOG_RS16630 or EFOG_RS16630 or EFOG_RS16620 or EFOG_RS16625 | -
Methylglyoxal Synthase | Dihydroxyacetone phosphate -> methylglyoxal + phosphate | cytosol | 4.2.3.3 | EFOG_RS08630 or WP_002355823.1 | -
Lactoylglutathione Lyase | Reduced glutathione + methylglyoxal -> (R)-S-lactoylglutathionate(1-) | cytosol | 4.4.1.5 | EFOG_RS17615 or WP_002358003.1 | -
Hydroxyacylglutathione Hydrolase | H2O + (R)-S-lactoylglutathionate(1-) -> Reduced glutathione + H+ + D-lactate | cytosol | 3.1.2.6 | EFOG_RS12450 | -
2-Hydroxyethylenedicarboxylate carboxy-lyase (pyruvate-forming) | CO2 + Pyruvate <-> enol-Oxaloacetate + H+ | cytosol | - | WP_002355939.1 | -
2-aceto-2-hydroxybutanoate synthase | 2-Oxobutanoate + H+ + Pyruvate -> (S)-2-Aceto-2-hydroxybutanoate + CO2 | cytosol | 2.2.1.6 | WP_002357923.1 | -
pyruvate formate lyase | CoA + Pyruvate -> Acetyl-CoA + Formate | cytosol | 2.3.1.54 | EFOG_RS15670 or EFOG_RS15675 | -
acetaldehyde dehydrogenase (acetylating) | Acetaldehyde + CoA + NAD+ <-> Acetyl-CoA + H+ + NADH | cytosol | 1.2.1.10 | WP_002365684.1 or (EFOG_RS15615 or EFOG_RS08435) | -
Acetyl-CoA:carbon-dioxide ligase (ADP-forming) | Acetyl-CoA + Carboxybiotin-carboxyl-carrier protein -> Holocarboxylase (biotin covalent bound to Lys residue of apoC) + Malonyl-CoA | cytosol | 6.4.1.2 | EFOG_RS10625 and EFOG_RS10630 | -
Pyruvate-flavodoxin oxidoreductase (EC 1.2.7.-) | Acetyl-CoA + CO2 + Reduced ferredoxin <-> CoA + Oxidized ferredoxin + H+ + Pyruvate | cytosol | 1.2.7.1 | EFOG_RS13450 | -
Lactaldehyde Dehydrogenase | H2O + (S)-lactaldehyde + NAD+ -> 2 H+ + L-lactate + NADH | cytosol | 1.2.1.22 | EFOG_RS10440 | -
S lactate acetaldehyde lyase formate forming | L-lactate -> Acetaldehyde + Formate | cytosol | - | EFOG_RS10065 | -
L-Lactate dehydrogenase, irreversible | 2 Ferricytochrome c + L-lactate -> 2 Ferrocytochrome C + 2 H+ + Pyruvate | cytosol | - | WP_002356251.1 or WP_002381231.1 or EFOG_RS10445 or EFOG_RS07225 | -
L-Lactate dehydrogenase (ubiquinone) | L-lactate + Ubiquinone-8 -> Pyruvate + Ubiquinol-8 | cytosol | 1.1.2.3 | EFOG_RS10445 or WP_002381231.1 or WP_002356251.1 or EFOG_RS07225 | -
L-Lactate dehydrogenase (menaquinone) | L-lactate + Menaquinone 8 -> Menaquinol 8 + Pyruvate | cytosol | 1.1.2.3 | EFOG_RS07225 or WP_002356251.1 or EFOG_RS10445 or WP_002381231.1 | -
Malic Enzyme (NADP) | L-malate + NADP+ -> CO2 + NADPH + Pyruvate | cytosol | 1.1.1.40 | EFOG_RS17310 | -
Pyrophosphate:acetate phosphotransferase | Acetate + Diphosphate -> Acetyl phosphate + phosphate | cytosol | - | WP_002355590.1 or EFOG_RS09925 or WP_002362589.1 or EFOG_RS07705 or EFOG_RS11985 or EFOG_RS06125 | -